AGORA2 Salmonella enterica subsp enterica serovar Enteritidis str 596866 70: Glycine, serine, alanine, and threonine metabolism
Organism: Salmonella enterica subsp enterica serovar Enteritidis str 596866 70
18 reactions and 24 genes.

reaction | equation | compartment | EC | gene rule | PMID
ASPKi: aspartate kinase, irreversible | L-aspartate + ATP → 4-Phospho-L-aspartate + ADP | cytosol | - | 910415.3.1221.peg or 910415.3.1838.peg or 910415.3.3453.peg | -
ASAD: aspartate-semialdehyde dehydrogenase | L-Aspartate 4-semialdehyde + NADP+ + phosphate ⇌ 4-Phospho-L-aspartate + H+ + NADPH | cytosol | 1.2.1.11 | 910415.3.859_2.peg | -
CHOLSH: Choline sulfate sulfohydrolase | Choline sulfate + H2O → Choline + H+ + sulfate | cytosol | 3.1.6.6 | SEEE6670_RS26875 | -
HSDx: homoserine dehydrogenase (NADH) | L-homoserine + NAD+ ⇌ L-Aspartate 4-semialdehyde + H+ + NADH | cytosol | 1.1.1.3 | 910415.3.1838_1.peg or 910415.3.3453_1.peg | -
HSDy: homoserine dehydrogenase (NADPH) | L-homoserine + NADP+ ⇌ L-Aspartate 4-semialdehyde + H+ + NADPH | cytosol | 1.1.1.3 | 910415.3.1838.peg or 910415.3.3453.peg | -
HSK: homoserine kinase | ATP + L-homoserine → ADP + H+ + O-phosphonato-L-homoserine(2-) | cytosol | 2.7.1.39 | 910415.3.3454_6.peg | -
THRS: Threonine Synthase | H2O + O-phosphonato-L-homoserine(2-) → phosphate + L-threonine | cytosol | 4.2.3.1 | 910415.3.3455.peg | -
THRAi: Threonine aldolase | L-threonine → Acetaldehyde + Glycine | cytosol | - | 910415.3.4097.peg | -
GCCa: glycine-cleavage complex | Glycine + H+ + Lipoylprotein → S-Aminomethyldihydrolipoylprotein + CO2 | cytosol | 1.4.4.2 | SEEE6670_RS30355 | -
GCCb: glycine cleavage complex | S-Aminomethyldihydrolipoylprotein + 5,6,7,8-Tetrahydrofolate → Dihydrolipolprotein + 5,10-Methylenetetrahydrofolate + Ammonium | cytosol | 2.1.2.10 | SEEE6670_RS30365 and SEEE6670_RS30360 | -
GCCc: glycine-cleavage complex | Dihydrolipolprotein + NAD+ → H+ + Lipoylprotein + NADH | cytosol | 1.8.1.4 | (SEEE6670_RS30355 and SEEE6670_RS30360) or (unknown gene and SEEE6670_RS30360 and unknown gene) | -
GHMT2r: Glycine Hydroxymethyltransferase, Reversible | L-serine + 5,6,7,8-Tetrahydrofolate ⇌ Glycine + H2O + 5,10-Methylenetetrahydrofolate | cytosol | 2.1.2.1 | 910415.3.1843.peg or 910415.3.489.peg | -
GLYATi: glycine C-acetyltransferase irreversible | Acetyl-CoA + Glycine → L-2-amino-3-oxobutanoic acid + CoA | cytosol | - | 910415.3.3972_4.peg | -
THRD: L-threonine dehydrogenase | NAD+ + L-threonine → L-2-amino-3-oxobutanoic acid + H+ + NADH | cytosol | 1.1.1.103 | 910415.3.3971.peg | -
THRD_L: L-Threonine Deaminase | L-threonine → 2-Oxobutanoate + Ammonium | cytosol | 4.3.1.19 | 910415.3.1567_2.peg or 910415.3.60_3.peg | -
PSERT: Phosphoserine Transaminase | 3-phosphonatooxypyruvate(3-) + L-glutamate → 2-Oxoglutarate + O-Phospho-L-serine | cytosol | 2.6.1.52 | 910415.3.3528_2.peg | -
PSP_L: Phosphoserine Phosphatase (L-Serine) | H2O + O-Phospho-L-serine → phosphate + L-serine | cytosol | 3.1.3.3 | 910415.3.3249_4.peg or 910415.3.3430_4.peg or 910415.3.3431_4.peg | -
SERD_D: d_Serine deaminase | D-serine → Ammonium + Pyruvate | cytosol | 4.3.1.18 | SEEE6670_RS42875 | -

Genes: 910415.3.859_2.peg, 910415.3.1221.peg, 910415.3.1838.peg, 910415.3.3453.peg, SEEE6670_RS26875, SEEE6670_RS30355, SEEE6670_RS30365, SEEE6670_RS30360, 910415.3.1843.peg, 910415.3.489.peg, 910415.3.3972_4.peg, 910415.3.1838_1.peg, 910415.3.3453_1.peg, 910415.3.3454_6.peg, 910415.3.3528_2.peg, 910415.3.3249_4.peg, 910415.3.3430_4.peg, 910415.3.3431_4.peg, SEEE6670_RS42875, 910415.3.4097.peg, 910415.3.3971.peg, 910415.3.1567_2.peg, 910415.3.60_3.peg, 910415.3.3455.peg